Methionine and cysteine metabolism in Escherichia coli KTE192
Subsystem of AGORA2 Escherichia coli KTE192, a genome-scale metabolic model of Escherichia coli KTE192, version 2.01. It holds 30 reactions and 40 genes.

1. homoserine O-succinyltransferase, EC 2.3.1.46
   L-homoserine + Succinyl-CoA -> CoA + O-Succinyl-L-homoserine  (cytosol)
   Genes: 1181738.3.38.peg
   MetaNetX MNXR3051

2. O-succinylhomoserine lyase reversible, EC 4.2.99.9
   L-cysteine + O-Succinyl-L-homoserine <-> L-cystathionine + H+ + Succinate  (cytosol)
   Genes: A13U_RS00185 or WP_000197202.1
   MetaNetX MNXR15065

3. cystathionine b-lyase, EC 4.4.1.8
   L-cystathionine + H2O -> L-homocysteine + Ammonium + Pyruvate  (cytosol)
   Genes: 1181738.3.3546_18.peg
   MetaNetX MNXR93712

4. Adenosylhomocysteinase, EC 3.3.1.1
   S-Adenosyl-L-homocysteine + H2O <-> Adenosine + L-homocysteine  (cytosol)
   Genes: WP_001007140.1 or A13U_RS00705
   MetaNetX MNXR578

5. Cystathionine Beta-Synthase, EC 4.2.1.22
   L-homocysteine + L-serine -> L-cystathionine + H2O  (cytosol)
   Genes: 1181738.3.2951_5.peg or 1181738.3.2957_5.peg
   Rhea 10115; KEGG R01290; MetaNetX MNXR97019

6. Methionine Synthase, EC 2.1.1.13
   5-Methyltetrahydrofolate + L-homocysteine -> H+ + L-methionine + 5,6,7,8-Tetrahydrofolate  (cytosol)
   Genes: 1181738.3.43.peg
   Rhea 11175; KEGG R00946; MetaNetX MNXR101481

7. Methionine Adenosyltransferase, EC 2.5.1.6
   ATP + H2O + L-methionine -> S-Adenosyl-L-methionine + phosphate + Diphosphate  (cytosol)
   Genes: A13U_RS05485 or A13U_RS24685
   Rhea 21083; KEGG R00177; MetaNetX MNXR101407

8. Methyltransferase, EC 2.1.1.-
   5 Methyltetrahydropteroyltri L glutamate + S-Adenosyl-L-homocysteine + H+ <-> S-Adenosyl-L-methionine + Tetrahydropteroyltri L glutamate  (cytosol)
   Genes: A13U_RS00775
   MetaNetX MNXR29256

9. S-adenosyl-L-methionine:(S)-coclaurine-N-methyltransferase
   S-Adenosyl-L-methionine + (S)-Coclaurine <-> S-Adenosyl-L-homocysteine + H+ + (S)-N-Methylcoclaurine  (cytosol)
   Genes: WP_001608241.1 or A13U_RS12520

10. S-adenosylhomocysteine nucleosidase reversible, EC 3.2.2.9
   S-Adenosyl-L-homocysteine + H2O <-> Adenine + S-Ribosyl-L-homocysteine  (cytosol)
   Genes: A13U_RS18605 and A13U_RS18605
   MetaNetX MNXR579

11. S-ribosylhomocysteine cleavage enzyme, EC 4.4.1.21
   S-Ribosyl-L-homocysteine -> 4,5-dihydroxy-2,3-pentanedione + L-homocysteine  (cytosol)
   Genes: A13U_RS06825 or WP_001130208.1
   MetaNetX MNXR4623

12. 5 methyltetrahydropteroyltriglutamate homocysteine S methyltransferase, EC 2.1.1.14
   5 Methyltetrahydropteroyltri L glutamate + L-homocysteine -> L-methionine + Tetrahydropteroyltri L glutamate  (cytosol)
   Genes: 1181738.3.4416_18.peg
   MetaNetX MNXR7613

13. methionine g lyase, EC 4.4.1.11
   H2O + L-methionine -> 2-Oxobutanoate + Methanethiol + Ammonium  (cytosol)
   Genes: A13U_RS10490
   MetaNetX MNXR83302

14. O-succinylhomoserine lyase (elimination), reversible, EC 4.2.99.9
   H2O + O-Succinyl-L-homoserine <-> 2-Oxobutanoate + H+ + Ammonium + Succinate  (cytosol)
   Genes: WP_000197202.1 or A13U_RS00185
   MetaNetX MNXR84197

15. L-methionine methanethiol-lyase
   L-methionine <-> 2-Aminobut-2-enoate + Methanethiol  (cytosol)
   Genes: A13U_RS10490

16. L-methionine-S-oxide reductase, reversible, EC 1.8.4.13, 1.8.4.14
   L-Methionine Sulfoxide + Reduced thioredoxin <-> H2O + L-methionine + Oxidized thioredoxin  (cytosol)
   Genes: A13U_RS20520
   MetaNetX MNXR83306

17. cysteine synthase (Thiosulfate), EC 2.5.1.47
   O-Acetyl-L-serine + Reduced thioredoxin + thiosulfate(2-) <-> Acetate + L-cysteine + H+ + Sulfite + Oxidized thioredoxin  (cytosol)
   Genes: A13U_RS07890
   MetaNetX MNXR82091

18. Cysteine Desulfhydrase, EC 4.4.1.1
   L-cysteine + H2O -> Hydrogen sulfide + Ammonium + Pyruvate  (cytosol)
   Genes: A13U_RS05040 or WP_001314161.1
   MetaNetX MNXR82085

19. cysteine synthase, EC 2.5.1.47
   O-Acetyl-L-serine + Hydrogen sulfide -> Acetate + L-cysteine + H+  (cytosol)
   Genes: 1181738.3.2951_5.peg or 1181738.3.2957_5.peg
   MetaNetX MNXR30965

20. Cysteine Transaminase, EC 2.6.1.1, 2.6.1.3
   2-Oxoglutarate + L-cysteine <-> L-glutamate + 3-mercaptopyruvate  (cytosol)
   Genes: WP_000612051.1
   KEGG R00896; MetaNetX MNXR96990

21. 2-keto-4-methylthiobutyrate transamination, EC 2.6.1.5, 2.6.1.57
   2-keto-4-methylthiobutyrate + L-glutamate -> 2-Oxoglutarate + L-methionine  (cytosol)
   Genes: A13U_RS16545
   KEGG R07396; MetaNetX MNXR95923

22. 3-Mercaptopyruvate:Cyanide Sulfurtransferase, EC 2.8.1.2
   3-mercaptopyruvate + Sulfite -> Pyruvate + thiosulfate(2-)  (cytosol)
   Genes: A13U_RS15785 or WP_000951218.1
   Rhea 21743; KEGG R03105

23. 3-sulfolactate bisulfite-lyase
   3-Sulfolactate <-> H+ + Pyruvate + Sulfite  (cytosol)
   Genes: A13U_RS12035 or WP_001237802.1

24. 3-Mercaptolactate:NAD+ Oxidoreductase, EC 1.1.1.27
   3-Mercaptolactate + NAD+ <-> H+ + 3-mercaptopyruvate + NADH  (cytosol)
   Genes: A13U_RS02005
   MetaNetX MNXR69411

25. 3-Mercaptopyruvate Sulfurtransferase, EC 2.8.1.2
   hydrogen cyanide + 3-mercaptopyruvate -> H+ + Pyruvate + thiocyanate  (cytosol)
   Genes: A13U_RS15785 or WP_000951218.1
   KEGG R03106; MetaNetX MNXR101422

26. O-Acetyl-L-homoserine succinate-lyase (adding cysteine), EC 2.5.1.48
   O-Acetyl-L-homoserine + L-cysteine -> Acetate + L-cystathionine + H+  (cytosol)
   Genes: 1181738.3.4541.peg
   MetaNetX MNXR79604

27. S-adenosyl-L-methionine:S-adenosyl-L-methionine 3-amino-3-carboxypropyltransferase
   3 S-Adenosyl-L-methionine <-> 3 5-Methylthioadenosine + 4 H+ + Nicotianamine  (cytosol)
   Genes: A13U_RS07890

28. RE3009C
   Phosphoadenosine phosphosulfate + Reduced thioredoxin -> 2 H+ + adenosine 3,5-bismonophosphate(4-) + Sulfite + Oxidized thioredoxin  (cytosol)
   Genes: (A13U_RS06475 and unknown gene) or WP_000534663.1
   MetaNetX MNXR83571

29. Serine acetyltransferase (EC 2.3.1.30)
   Acetyl-CoA + L-serine -> O-Acetyl-L-serine + CoA  (cytosol)
   Genes: 1181738.3.4177_1.peg or 1181738.3.915_4.peg
   MetaNetX MNXR4808

30. L-Serine Ammonia-Lyase Ec:4.3.1.17
   L-serine -> Ammonium + Pyruvate  (cytosol)
   Genes: WP_000624298.1 or WP_000622133.1 or ((A13U_RS11000 or A13U_RS04500 or A13U_RS06275) and (A13U_RS04500 or A13U_RS06275 or A13U_RS11000))
   MetaNetX MNXR84190